One subsystem of AGORA 1.03 Clostridium acetobutylicum ATCC 824, a genome-scale metabolic model of Clostridium acetobutylicum ATCC 824: 3 reactions and 3 genes.

1. Dimethylallyltranstransferase, EC 2.5.1.1
   Dimethylallyl diphosphate + Isopentenyl diphosphate -> Geranyl diphosphate + Diphosphate  (cytosol)
   Genes: unknown gene and g.602.peg.1268 and unknown genes

2. Geranyltranstransferase, EC 2.5.1.10
   Geranyl diphosphate + Isopentenyl diphosphate -> Farnesyl diphosphate + Diphosphate  (cytosol)
   Genes: (unknown gene and g.602.peg.1268 and unknown genes or g.602.peg.1268

3. Farnesyltranstransferase (Trans, Trans, Cis-Geranylgeranyl Diphosphate-Generating), EC 2.5.1.-
   Farnesyl diphosphate + Isopentenyl diphosphate -> Diphosphate + trans,trans,cis-Geranylgeranyl diphosphate  (cytosol)
   Genes: g.602.peg.422 or g.602.peg.1790

Subsystem: Cholesterol metabolism